Reactions with no subsystem in Escherichia coli (genome 562.58147)
Subsystem of BiGGr 562_58147, a genome-scale metabolic model of Escherichia coli (genome 562.58147). It holds 17 reactions and 31 genes.

- Ecoli_panGEMs__C16463 + H2O → pGpG(3-) in the cytosol. cyclic bis(3'->5')diguanylate 3'-guanylylhydrolase, encoded by (((((((GMEPEEMA_02056 and GMEPEEMA_03021) and GMEPEEMA_03022) and GMEPEEMA_01690) and GMEPEEMA_01426) and GMEPEEMA_00225) and GMEPEEMA_04273) and GMEPEEMA_03388) and GMEPEEMA_02657.
- Ecoli_panGEMs__C11478 + (S)-S-adenosyl-L-methionine → Ecoli_panGEMs__C04728 + S-adenosyl-L-homocysteine zwitterion in the cytosol. S-adenosyl-L-methionine:tRNA 5-(aminomethyl)-2-thiouridylate N-methyltransferase, encoded by GMEPEEMA_01540.
- Ecoli_panGEMs__cph4 → Ecoli_panGEMs__nh4 + 7-carboxylato-7-deazaguanine in the cytosol. 6-carboxy-5,6,7,8-tetrahydropterin ammonia-lyase, encoded by GMEPEEMA_01080.
- Ecoli_panGEMs__acoa + L-glutamine → Ecoli_panGEMs__C02716 + coenzyme A(4-) in the cytosol. acyl-CoA:L-glutamine N-acyltransferase, encoded by GMEPEEMA_01011.
- Ecoli_panGEMs__C22293 + H2O → acetate + cytidine in the cytosol. N4-acetylcytidine amidohydrolase, encoded by GMEPEEMA_00935.
- Ecoli_panGEMs__C03798 → Ecoli_panGEMs__C03633 in the cytosol. peptidylproline cis-trans-isomerase, encoded by ((((GMEPEEMA_00406 and GMEPEEMA_00389) and GMEPEEMA_04597) and GMEPEEMA_04113) and GMEPEEMA_03896) and GMEPEEMA_03321.
- 2 Ecoli_panGEMs__focytcc553 + Ecoli_panGEMs__h2o2 → 2 Ecoli_panGEMs__ficytc + 2 H2O in the cytosol. ferrocytochrome-c:hydrogen-peroxide oxidoreductase, encoded by GMEPEEMA_00236.
- acetyl-CoA(4-) + L-phenylalanine zwitterion → Ecoli_panGEMs__C03519 + coenzyme A(4-) in the cytosol. acetyl-CoA:L-phenylalanine N-acetyltransferase, encoded by GMEPEEMA_00314.
- Ecoli_panGEMs__C16638 + Selenophosphate + H2O → Ecoli_panGEMs__sectrna + 2 phosphate in the cytosol. selenophosphate:O-phospho-L-seryl-tRNASec selenium transferase, encoded by GMEPEEMA_00158.
- Ecoli_panGEMs__C21171 + H2O → Ecoli_panGEMs__C08362 + Ecoli_panGEMs__C21172 in the cytosol. [Wnt]-O-(9Z)-hexadec-9-enoyl-L-serine acylhydrolase, encoded by GMEPEEMA_04132 and GMEPEEMA_03172.
- Ecoli_panGEMs__G10599 + Ecoli_panGEMs__G10618 → Ecoli_panGEMs__G00008 + Ecoli_panGEMs__G10622 in the cytosol. dolichyl beta-D-glucosyl-phosphate:alpha-D-Glc-(1->3)-alpha-D-Glc-(1->3)-alpha-D-Man-(1->2)-alpha-D-Man-(1->2)-alpha-D-Man-(1->3)-[alpha-D-Man-(1->2)-alpha-D-Man-(1->3)-[alpha-D-Man-(1->2)-alpha-D-Man-(1->6)]-alpha-D-Man-(1->6)]-beta-D-Man-(1->4)-beta-D-GlcNAc-(1->4)-alpha-D-GlcNAc-diphosphodolichol alpha-1,2-glucosyltransferase (configuration-retaining), encoded by GMEPEEMA_03478.
- Ecoli_panGEMs__cdpdag_cho + Ecoli_panGEMs__pglyc_cho → Ecoli_panGEMs__clpn_cho + cytidine 5'-monophosphate(2-) in the cytosol. CDP-diacylglycerol:phosphatidylglycerol diacylglycerolphosphotransferase (CMP-forming), encoded by GMEPEEMA_02812.
- glyceraldehyde 3-phosphate(2-) + NAD(1-) + phosphate ⇌ 3-phosphonato-D-glyceroyl phosphate(4-) + hydron + NADH(2-) in the cytosol. glyceraldehyde-3-phosphate dehydrogenase, encoded by GMEPEEMA_02425.
- Ecoli_panGEMs__h2co3 + ATP(4-) + hydron + L-threonine zwitterion → Ecoli_panGEMs__C20641 + H2O + diphosphate(3-) in the cytosol. ATP:L-threonyl,HCO3- adenylyltransferase, encoded by GMEPEEMA_00471.
- Ecoli_panGEMs__C17324 + Ecoli_panGEMs__C20641 → Ecoli_panGEMs__C20751 + adenosine 5'-monophosphate(2-) in the cytosol. L-threonylcarbamoyladenylate:adenine37 in tRNA N6-L-threonylcarbamoyltransferase, encoded by GMEPEEMA_00693.
- glutathionate(1-) → Ecoli_panGEMs__5oxpro + L-cysteinylglycine zwitterion in the cytosol. glutathione gamma-glutamyl cyclotransferase (5-oxo-L-proline producing), encoded by GMEPEEMA_02601.
- Ecoli_panGEMs__C11516 + H2O → Ecoli_panGEMs__manglyc + phosphate in the cytosol. 2-O-(alpha-D-mannosyl)-3-phosphoglycerate phosphohydrolase, encoded by GMEPEEMA_01923.